682148.3 (emmamglass/bacterialvaginosis_interactions): Starch and sucrose metabolism
Organism: Gardnerella vaginalis 5-1
9 reactions and 14 genes.
The model file names no subsystems; reactions are grouped by the subsystem or pathway that their identifiers have in BiGG, VMH, KEGG or MetaCyc, so a group may be only a fragment of its pathway.
Gene identifiers with a prefix, such as gva:HMPREF0424_1299, appear to be sequence matches in KEGG and can belong to other species.

- Glucose-1-phosphate + Amylose <=> Starch + Phosphate in the cytosol. 1,4-alpha-D-Glucan:orthophosphate alpha-D-glucosyltransferase (EC 2.4.1.1), encoded by gva:HMPREF0424_1299 or gvg:HMPREF0421_21227 or gva:HMPREF0424_1298 or gva:HMPREF0424_0610 or gva:HMPREF0424_0251 or gva:HMPREF0424_0023.
- Brachiose + H2O <=> beta-D-Glucose + ALPHA-D-GLUCOSE in the cytosol. Isomaltose 6-alpha-D-glucanohydrolase (EC 3.2.1.10), encoded by gva:HMPREF0424_1332.
- CELB + H2O <=> 2 beta-D-Glucose in the cytosol. Cellobiose Glucohydrolase (EC 3.2.1.21), encoded by now:GBF35_11770 or noa:BKM31_32915.
- H2O + Maltose <=> 2 ALPHA-D-GLUCOSE in the cytosol. maltose glucohydrolase (EC 3.2.1.20), encoded by gwc:GWCH70_0704.
- H2O + Sucrose <=> ALPHA-D-GLUCOSE + FRUCTOSE in the cytosol. R06088 (EC 3.2.1.20, 3.2.1.26, 3.2.1.48), encoded by gwc:GWCH70_0704.
- FRUCTOSE + ATP <=> ADP + H+ + 6-O-phosphonato-beta-D-fructofuranose in the cytosol. Hexokinase (EC 2.7.1.1, 2.7.1.4), encoded by gva:HMPREF0424_0462.
- Maltose <=> TRHL in the cytosol. Maltose alpha-D-glucosylmutase (EC 5.4.99.16), encoded by gva:HMPREF0424_1294.
- beta-D-Glucose 1-phosphate <=> beta-D-Glucose 6-phosphate in the cytosol. beta-D-Glucose 1-phosphate 1,6-phosphomutase (EC 5.4.2.6), encoded by osp:Odosp_1467 or ten:LPB136_00685.
- D-Glucoside + H2O <=> D-Glucose + ROH in the cytosol. D-Glucoside glucohydrolase (EC 3.2.1.21), encoded by now:GBF35_11770 or noa:BKM31_32915.